Tryptophan metabolism in Prevotella denticola DSM20614
Subsystem of AGORA 1.03 Prevotella denticola DSM20614, a genome-scale metabolic model of Prevotella denticola DSM20614. It holds 3 reactions and 2 genes.

1. anthranilate synthase, EC 4.1.3.27
   chorismate + L-glutamine → anthranilate + L-glutamate(1-) + H+ + pyruvate  (cytosol)
   Genes: unknown gene and g.207238.CDS.826

2. anthranilate synthase 2, EC 4.1.3.27
   chorismate + Ammonium → anthranilate + H2O + H+ + pyruvate  (cytosol)
   Genes: g.207238.CDS.826 and unknown gene

3. phosphoribosylanthranilate isomerase, EC 5.3.1.24
   N-(5-Phospho-D-ribosyl)anthranilate ⇌ 1-(2-Carboxyphenylamino)-1-deoxy-D-ribulose 5-phosphate  (cytosol)
   Genes: g.207238.CDS.212